Cardiolipin Biosynthesis CL(15:0/18:1(9Z)/20:0/20:1(11Z)) (SMP0098039, PW099062)

Organism: Drosophila melanogaster
Category: Metabolite Pathway / Metabolic

Steps:
1. NADH + Dihydroxyacetone phosphate + Hydrogen Ion => NAD + Glycerol 3-phosphate; catalysed by Glycerol-3-phosphate dehydrogenase [NAD(+)], cytoplasmic (Gpdh)
2. Pentadecanoyl-CoA + Glycerol 3-phosphate => Coenzyme A + LPA(15:0/0:0); catalysed by BcDNA.GH07066 (mino)
3. Oleoyl-CoA + LPA(15:0/0:0) => Coenzyme A + PA(15:0/18:1(9Z)); catalysed by 1-acyl-sn-glycerol-3-phosphate acyltransferase (Agpat1)
4. Transport: PA(15:0/18:1(9Z)) [Mitochondrial Outer Membrane] => PA(15:0/18:1(9Z)) [Mitochondrial Inner Membrane]
5. PA(15:0/18:1(9Z)) + Cytidine triphosphate => CDP-DG(15:0/18:1(9Z)) + Pyrophosphate; catalysed by Phosphatidate cytidylyltransferase (CdsA-RA); EC 2.7.7.41
6. CDP-DG(15:0/18:1(9Z)) + Glycerol 3-phosphate => Cytidine monophosphate + PGP(15:0/18:1(9Z)); catalysed by CDP-diacylglycerol--glycerol-3-phosphate 3-phosphatidyltransferase (PL D); EC 2.7.8.5
7. Water + PGP(15:0/18:1(9Z)) => PG(15:0/18:1(9Z)) + Phosphate; catalysed by Phosphatidylglycerophosphatase and protein-tyrosine phosphatase 1 (PTPMT1)
8. CDP-DG(20:0/20:1(11Z)) + PG(15:0/18:1(9Z)) => Cytidine monophosphate + CL(15:0/18:1(9Z)/20:0/20:1(11Z)); catalysed by Probable cardiolipin synthase (CMP-forming) (CLS)

Linked pathways:
Glycolysis via Dihydroxyacetone phosphate

Proteins:
Phosphatidate cytidylyltransferase (CdsA-RA, B6IDT4); BcDNA.GH07066 (mino, Q9Y137); 1-acyl-sn-glycerol-3-phosphate acyltransferase (Agpat1, Q9VYJ4); Glycerol-3-phosphate dehydrogenase [NAD(+)], cytoplasmic (Gpdh, Q9VML0); CDP-diacylglycerol--glycerol-3-phosphate 3-phosphatidyltransferase (PL D, Q9VE36); Phosphatidylglycerophosphatase and protein-tyrosine phosphatase 1 (PTPMT1, Q9VCI6); Probable cardiolipin synthase (CMP-forming) (CLS, Q9VBN4)

Metabolites:
CDP-DG(15:0/18:1(9Z)); CDP-DG(20:0/20:1(11Z)); CL(15:0/18:1(9Z)/20:0/20:1(11Z)); Coenzyme A; Cytidine monophosphate; Cytidine triphosphate; Dihydroxyacetone phosphate; Glycerol 3-phosphate; Hydrogen Ion; LPA(15:0/0:0); NAD; NADH; Oleoyl-CoA; PA(15:0/18:1(9Z)); PG(15:0/18:1(9Z)); PGP(15:0/18:1(9Z)); Pentadecanoyl-CoA; Phosphate; Pyrophosphate; Water

Summary:
Cardiolipin (CL) is an important component of the inner mitochondrial membrane where it constitutes about 20% of the total lipid composition. It is essential for the optimal function of numerous enzymes that are involved in mitochondrial energy metabolism (Wikipedia). Cardiolipin biosynthesis occurs mainly in the mitochondria, but there also exists an alternative synthesis route for CDP-diacylglycerol that takes place in the endoplasmic reticulum. This second route may supplement this pathway. All membrane-localized enzymes are coloured dark green in the image. First, dihydroxyacetone phosphate (or glycerone phosphate) from glycolysis is used by the cytosolic enzyme glycerol-3-phosphate dehydrogenase [NAD(+)] to synthesize sn-glycerol 3-phosphate. Second, the mitochondrial outer membrane enzyme glycerol-3-phosphate acyltransferase esterifies an acyl-group to the sn-1 position of sn-glycerol 3-phosphate to form 1-acyl-sn-glycerol 3-phosphate (lysophosphatidic acid or LPA). Third, the enzyme 1-acyl-sn-glycerol-3-phosphate acyltransferase converts LPA into phosphatidic acid (PA or 1,2-diacyl-sn-glycerol 3-phosphate) by esterifying an acyl-group to the sn-2 position of the glycerol backbone. PA is then transferred to the inner mitochondrial membrane to continue cardiolipin synthesis. Fourth, magnesium-dependent phosphatidate cytidylyltransferase catalyzes the conversion of PA into CDP-diacylglycerol. Fifth, CDP-diacylglycerol--glycerol-3-phosphate 3-phosphatidyltransferase synthesizes phosphatidylglycerophosphate (PGP). Sixth, phosphatidylglycerophosphatase and protein-tyrosine phosphatase dephosphorylates PGP to form phosphatidylglycerol (PG). Last, cardiolipin synthase catalyzes the synthesis of cardiolipin by transferring a phosphatidyl group from a second CDP-diacylglycerol to PG. It requires a divalent metal cation cofactor.

References:
PMID 21676256, PMID 22409430, PMID 21985965, PMID 10731132, PMID 12537568, PMID 12537572